One subsystem of Path2Models BMID000000141779, a genome-scale metabolic model of Streptococcus pyogenes serotype M28 (strain MGAS6180): 1 reaction and 4 genes.
The model assigns no subsystems; reactions are grouped by the KEGG pathway of their KEGG reaction, so a group may be only a fragment of its pathway. Arrows are two-way because the pipeline did not curate directions.

1. Acetyl-CoA:carbon-dioxide ligase (ADP-forming), EC 6.4.1.2
   H(+) + malonyl-CoA(5-) + ADP + phosphate <-> acetyl-CoA(4-) + ATP + bicarbonate  (intracellular)
   Genes: M28_Spy1473 or M28_Spy1474 or M28_Spy1475 or M28_Spy1477
   KEGG R00742

Genes: M28_Spy1473, M28_Spy1474, M28_Spy1475, M28_Spy1477

Subsystem: Tetracycline biosynthesis